Cardiolipin Biosynthesis CL(14:0/20:3(11Z,14Z,17Z)/20:5(5Z,8Z,11Z,14Z,17Z)/20:5(5Z,8Z,11Z,14Z,17Z)) (SMP0202000)

Organism: Homo sapiens
Category: Metabolic

Description
Cardiolipin (CL) is an important component of the inner mitochondrial membrane where it constitutes about 20% of the total lipid composition. It is essential for the optimal function of numerous enzymes that are involved in mitochondrial energy metabolism (Wikipedia). Cardiolipin biosynthesis occurs mainly in the mitochondria, but there also exists an alternative synthesis route for CDP-diacylglycerol that takes place in the endoplasmic reticulum. This second route may supplement this pathway. All membrane-localized enzymes are coloured dark green in the image. First, dihydroxyacetone phosphate (or glycerone phosphate) from glycolysis is used by the cytosolic enzyme glycerol-3-phosphate dehydrogenase [NAD(+)] to synthesize sn-glycerol 3-phosphate. Second, the mitochondrial outer membrane enzyme glycerol-3-phosphate acyltransferase esterifies an acyl-group to the sn-1 position of sn-glycerol 3-phosphate to form 1-acyl-sn-glycerol 3-phosphate (lysophosphatidic acid or LPA). Third, the enzyme 1-acyl-sn-glycerol-3-phosphate acyltransferase converts LPA into phosphatidic acid (PA or 1,2-diacyl-sn-glycerol 3-phosphate) by esterifying an acyl-group to the sn-2 position of the glycerol backbone. PA is then transferred to the inner mitochondrial membrane to continue cardiolipin synthesis. Fourth, magnesium-dependent phosphatidate cytidylyltransferase catalyzes the conversion of PA into CDP-diacylglycerol. Fifth, CDP-diacylglycerol--glycerol-3-phosphate 3-phosphatidyltransferase synthesizes phosphatidylglycerophosphate (PGP). Sixth, phosphatidylglycerophosphatase and protein-tyrosine phosphatase dephosphorylates PGP to form phosphatidylglycerol (PG). Last, cardiolipin synthase catalyzes the synthesis of cardiolipin by transferring a phosphatidyl group from a second CDP-diacylglycerol to PG. It requires a divalent metal cation cofactor.

Reactions among these elements
1. Dihydroxyacetone phosphate + NADH => Glycerol 3-phosphate + NAD; catalyst: Glycerol-3-phosphate dehydrogenase [NAD(+)], cytoplasmic (GPD1)
2. Tetradecanoyl-CoA  + Glycerol 3-phosphate => Coenzyme A + LysoPA(14:0/0:0); catalyst: Glycerol-3-phosphate acyltransferase (GPAM), glycerol-3-phosphate acyltransferase

Proteins
Glycerol-3-phosphate dehydrogenase [NAD(+)], cytoplasmic (GPD1, P21695); 1-Acyl-sn-glycerol-3-phosphate acyltransferase epsilon (AGPAT5, Q9NUQ2); Phosphatidate cytidylyltransferase 2 (CDS2, O95674); CDP-diacylglycerol--glycerol-3-phosphate 3-phosphatidyltransferase, mitochondrial (PGS1, Q32NB8); Phosphatidylglycerophosphatase and protein-tyrosine phosphatase 1 (PTPMT1, Q8WUK0); Cardiolipin synthase (CRLS1, Q9UJA2); Glycerol-3-phosphate acyltransferase

Genes in the diagram
GPAM

Metabolites
CDP-DG(20:5(5Z,8Z,11Z,14Z,17Z)/20:5(5Z,8Z,11Z,14Z,17Z)); Coenzyme A; Cytidine monophosphate; Cytidine triphosphate; Dihydroxyacetone phosphate; Eicosatrienoyl-CoA; Glycerol 3-phosphate; Hydrogen Ion; LysoPA(14:0/0:0); NAD; NADH; PG(16:0/16:0); Phosphate; Pyrophosphate; Tetradecanoyl-CoA ; Water

References
PMID 16678169, PMID 21173190, PMID 22409430, PMID 18238778, PMID 16460752, PMID 24549054, PMID 7772607, PMID 14702039, PMID 17974005